phospholipid remodeling (phosphatidylcholine, yeast) in Phaeodactylum tricornutum
Subsystem of 16bestgem Phaeodactylum tricornutum, a genome-scale metabolic model of Phaeodactylum tricornutum. It holds 3 reactions and 17 genes.

1. RXN-1641
   a 1,2-diacyl-sn-glycerol + a phosphatidylcholine → a triacyl-sn-glycerol + a 2-lysophosphatidylcholine  (cytosol)
   Genes: (PHATRDRAFT_49702) or (PHATRDRAFT_8860)

2. phospholipase A2 (RXN-15065)
   1,2-dipalmitoyl-sn-glycero-3-phosphocholine + H2O → 1-palmitoyl-sn-glycero-3-phosphocholine + palmitate + H+  (cytosol)
   Genes: (PHATRDRAFT_47870 and PHATR_44063 and PHATRDRAFT_40919) or (PHATRDRAFT_45518) or (PHATRDRAFT_28833) or (PHATRDRAFT_54974) or (PHATRDRAFT_1971) or (PHATRDRAFT_46193) or (PHATRDRAFT_50084 and PHATRDRAFT_14785) or (PHATRDRAFT_43678) or (PHATRDRAFT_35781) or (PHATRDRAFT_48799 and PHATRDRAFT_45518) or (PHATRDRAFT_48799) or (PHATRDRAFT_42917)

3. RXN-15066
   palmitoyl-CoA + 1-palmitoyl-sn-glycero-3-phosphocholine ⇌ 1,2-dipalmitoyl-sn-glycero-3-phosphocholine + coenzyme A  (cytosol)
   Genes: PHATRDRAFT_20460

Genes: PHATRDRAFT_47870, PHATR_44063, PHATRDRAFT_40919, PHATRDRAFT_45518, PHATRDRAFT_28833, PHATRDRAFT_54974, PHATRDRAFT_1971, PHATRDRAFT_46193, PHATRDRAFT_50084, PHATRDRAFT_14785, PHATRDRAFT_43678, PHATRDRAFT_35781, PHATRDRAFT_48799, PHATRDRAFT_42917, PHATRDRAFT_20460, PHATRDRAFT_49702, PHATRDRAFT_8860